Vitamin B6 metabolism in Finegoldia magna
Subsystem of 1260.177 (emmamglass/Bacterial_Pathogens_GENRE_Database), a genome-scale metabolic model of Finegoldia magna. It holds 6 reactions and 4 genes.
The model file names no subsystems; reactions are grouped by the subsystem or pathway that their identifiers have in BiGG, VMH, KEGG or MetaCyc, so a group may be only a fragment of its pathway.
Identifiers like fma:FMG_0320 are KEGG genes, often of other species, which seem to stand in for this genome's matching genes.

reaction | equation | compartment | EC | gene rule | PMID
O-Phospho-4-hydroxy-L-threonine phospho-lyase (adding water) | 4-(Phosphonooxy)-threonine + H2O -> 4-Hydroxy-L-threonine + Phosphate | cytosol | 4.2.3.1 | fma:FMG_0320 or fma:FMG_1264 | -
2.7.1.35 (Plastidal) | Pyridoxol + ATP <-> Pyridoxine phosphate + ADP + H+ | cytosol | 2.7.1.-, 2.7.1.35 | fma:FMG_0422 | -
2.7.1.35 (Plastidal) | PM + ATP <-> Pyridoxamine phosphate + ADP + H+ | cytosol | 2.7.1.35 | fma:FMG_0422 | -
Pyridoxine:NADP+ 4-oxidoreductase | Pyridoxol + NADP <-> NADPH + H+ + Pyridoxal | cytosol | 1.1.1.65 | - | -
Rxnbwi-11.D | Pyridoxal + ATP <-> Pyridoxal phosphate + ADP + H+ | cytosol | 2.7.1.35 | fma:FMG_0422 | -
R07456 | Pyridoxal phosphate + L-Glutamate -> L-Glutamine + Glyceraldehyde3-phosphate + D-Ribulose5-phosphate | cytosol | - | fma:FMG_1460 | -

Genes: fma:FMG_0320, fma:FMG_1264, fma:FMG_0422, fma:FMG_1460